Pathway: Metabolic pathways - Flavobacterium sp. YJ01 (part 2 of 3)
KEGG pathway fly01100
Organism: Flavobacterium sp. YJ01 (Prokaryotes > Bacteria > Bacteroidota > Flavobacterium)
Projected from a reference pathway through KEGG orthologs, so not all of it need apply to this organism.
Only part of this genome's gene assignments is listed here.

Ornithine-ammonia cycle (module M00978, partly present)
1. Ammonia <=> L-Glutamine. ATP + L-Glutamate + Ammonia <=> ADP + Orthophosphate + L-Glutamine (R00253, EC 6.3.1.2). Catalysed by glutamine synthetase: P0R33_05000.
2. L-Glutamine <=> Carbamoyl phosphate. 2 ATP + L-Glutamine + HCO3- + H2O <=> 2 ADP + Orthophosphate + L-Glutamate + Carbamoyl phosphate (R00575, EC 6.3.5.5). Catalysed by carbamoyl-phosphate synthase large subunit: carB (P0R33_16765); carbamoyl-phosphate synthase small subunit: carA (P0R33_15580).
3. Carbamoyl phosphate <=> L-Citrulline. Reaction R01398.
4. L-Citrulline <=> N-(L-Arginino)succinate. Reaction R01954.
5. N-(L-Arginino)succinate <=> L-Arginine. N-(L-Arginino)succinate <=> Fumarate + L-Arginine (R01086, EC 4.3.2.1). Catalysed by argininosuccinate lyase: argH (P0R33_02660).
6. L-Arginine <=> CO2 + Ammonia. Reaction R13308.

Serine biosynthesis, glycerate-3P => serine (module M00020, partly present)
1. 3-Phospho-D-glycerate <=> 3-Phosphonooxypyruvate. Reaction R01513.
2. 3-Phosphonooxypyruvate <=> O-Phospho-L-serine. O-Phospho-L-serine + 2-Oxoglutarate <=> 3-Phosphonooxypyruvate + L-Glutamate (R04173, EC 2.6.1.52). Catalysed by phosphoserine aminotransferase: serC (P0R33_04470).
3. O-Phospho-L-serine <=> L-Serine. O-Phospho-L-serine + H2O <=> L-Serine + Orthophosphate (R00582, EC 3.1.3.3). Catalysed by phosphoserine phosphatase: serB (P0R33_09265).

Further reactions
  Acetyl-[acyl-carrier protein] + Malonyl-[acyl-carrier protein] <=> Acetoacetyl-[acp]. Acetyl-[acyl-carrier protein] + Malonyl-[acyl-carrier protein] <=> Acetoacetyl-[acp] + CO2 + Acyl-carrier protein (R04355, EC 2.3.1.179, 2.3.1.41). Catalysed by 3-oxoacyl-[acyl-carrier-protein] synthase I: P0R33_12300, P0R33_12365, P0R33_12390; 3-oxoacyl-[acyl-carrier-protein] synthase II: fabF (P0R33_12100).
  Butyryl-[acp] + Malonyl-[acyl-carrier protein] <=> 3-Oxohexanoyl-[acp]. Butyryl-[acp] + Malonyl-[acyl-carrier protein] <=> 3-Oxohexanoyl-[acp] + CO2 + Acyl-carrier protein (R04952, EC 2.3.1.179, 2.3.1.41). Catalysed by 3-oxoacyl-[acyl-carrier-protein] synthase I: P0R33_12300, P0R33_12365, P0R33_12390; 3-oxoacyl-[acyl-carrier-protein] synthase II: fabF.
  Hexanoyl-[acp] + Malonyl-[acyl-carrier protein] <=> 3-Oxooctanoyl-[acp]. Hexanoyl-[acp] + Malonyl-[acyl-carrier protein] <=> 3-Oxooctanoyl-[acp] + CO2 + Acyl-carrier protein (R04957, EC 2.3.1.179, 2.3.1.41). Catalysed by 3-oxoacyl-[acyl-carrier-protein] synthase I: P0R33_12300, P0R33_12365, P0R33_12390; 3-oxoacyl-[acyl-carrier-protein] synthase II: fabF.
  Octanoyl-[acp] + Malonyl-[acyl-carrier protein] <=> 3-Oxodecanoyl-[acp]. Octanoyl-[acp] + Malonyl-[acyl-carrier protein] <=> 3-Oxodecanoyl-[acp] + CO2 + Acyl-carrier protein (R04960, EC 2.3.1.179, 2.3.1.41). Catalysed by 3-oxoacyl-[acyl-carrier-protein] synthase I: P0R33_12300, P0R33_12365, P0R33_12390; 3-oxoacyl-[acyl-carrier-protein] synthase II: fabF.
  Decanoyl-[acp] + Malonyl-[acyl-carrier protein] <=> 3-Oxododecanoyl-[acp]. Decanoyl-[acp] + Malonyl-[acyl-carrier protein] <=> 3-Oxododecanoyl-[acp] + CO2 + Acyl-carrier protein (R04963, EC 2.3.1.179, 2.3.1.41). Catalysed by 3-oxoacyl-[acyl-carrier-protein] synthase I: P0R33_12300, P0R33_12365, P0R33_12390; 3-oxoacyl-[acyl-carrier-protein] synthase II: fabF.
  Dodecanoyl-[acyl-carrier protein] + Malonyl-[acyl-carrier protein] <=> 3-Oxotetradecanoyl-[acp]. Dodecanoyl-[acyl-carrier protein] + Malonyl-[acyl-carrier protein] <=> 3-Oxotetradecanoyl-[acp] + CO2 + Acyl-carrier protein (R04726, EC 2.3.1.179, 2.3.1.41). Catalysed by 3-oxoacyl-[acyl-carrier-protein] synthase I: P0R33_12300, P0R33_12365, P0R33_12390; 3-oxoacyl-[acyl-carrier-protein] synthase II: fabF.
  Tetradecanoyl-[acp] + Malonyl-[acyl-carrier protein] <=> 3-Oxohexadecanoyl-[acp]. Tetradecanoyl-[acp] + Malonyl-[acyl-carrier protein] <=> 3-Oxohexadecanoyl-[acp] + CO2 + Acyl-carrier protein (R04968, EC 2.3.1.179, 2.3.1.41). Catalysed by 3-oxoacyl-[acyl-carrier-protein] synthase I: P0R33_12300, P0R33_12365, P0R33_12390; 3-oxoacyl-[acyl-carrier-protein] synthase II: fabF.
  3-Oxopalmitoyl-CoA <=> Tetradecanoyl-CoA + Acetyl-CoA. Tetradecanoyl-CoA + Acetyl-CoA <=> CoA + 3-Oxopalmitoyl-CoA (R03991, EC 2.3.1.16). Catalysed by acetyl-CoA acyltransferase: P0R33_19345.
  3-Oxotetradecanoyl-CoA <=> Lauroyl-CoA + Acetyl-CoA. Lauroyl-CoA + Acetyl-CoA <=> CoA + 3-Oxotetradecanoyl-CoA (R03858, EC 2.3.1.16). Catalysed by acetyl-CoA acyltransferase: P0R33_19345.
  3-Oxododecanoyl-CoA <=> Decanoyl-CoA + Acetyl-CoA. Decanoyl-CoA + Acetyl-CoA <=> CoA + 3-Oxododecanoyl-CoA (R04742, EC 2.3.1.16). Catalysed by acetyl-CoA acyltransferase: P0R33_19345.
  3-Oxodecanoyl-CoA <=> Octanoyl-CoA + Acetyl-CoA. Octanoyl-CoA + Acetyl-CoA <=> CoA + 3-Oxodecanoyl-CoA (R03778, EC 2.3.1.16). Catalysed by acetyl-CoA acyltransferase: P0R33_19345.
  3-Oxooctanoyl-CoA <=> Hexanoyl-CoA + Acetyl-CoA. Hexanoyl-CoA + Acetyl-CoA <=> CoA + 3-Oxooctanoyl-CoA (R04747, EC 2.3.1.16). Catalysed by acetyl-CoA acyltransferase: P0R33_19345.
  3-Oxohexanoyl-CoA <=> Butanoyl-CoA + Acetyl-CoA. Acetyl-CoA + Butanoyl-CoA <=> CoA + 3-Oxohexanoyl-CoA (R01177, EC 2.3.1.16). Catalysed by acetyl-CoA acyltransferase: P0R33_19345.
  Acetoacetyl-CoA <=> Acetyl-CoA. 2 Acetyl-CoA <=> CoA + Acetoacetyl-CoA (R00238, EC 2.3.1.16). Catalysed by acetyl-CoA acyltransferase: P0R33_19345.
  Acetyl-CoA <=> Malonyl-CoA. ATP + Acetyl-CoA + HCO3- <=> ADP + Orthophosphate + Malonyl-CoA (R00742, EC 6.4.1.2). Catalysed by acetyl-CoA carboxylase, biotin carboxylase subunit: accC (P0R33_14455); acetyl-CoA carboxylase carboxyl transferase subunit beta: accD (P0R33_10490); acetyl-CoA carboxylase biotin carboxyl carrier protein: accB (P0R33_14450).
  3-Oxo-OPC8-CoA <=> OPC6-CoA. OPC6-CoA + Acetyl-CoA <=> CoA + 3-Oxo-OPC8-CoA (R07891, EC 2.3.1.16). Catalysed by acetyl-CoA acyltransferase: P0R33_19345.
  3-Oxo-OPC6-CoA <=> OPC4-CoA. OPC4-CoA + Acetyl-CoA <=> CoA + 3-Oxo-OPC6-CoA (R07895, EC 2.3.1.16). Catalysed by acetyl-CoA acyltransferase: P0R33_19345.
  3-Oxo-OPC4-CoA <=> (+)-7-Isojasmonic acid CoA. (+)-7-Isojasmonic acid CoA + Acetyl-CoA <=> CoA + 3-Oxo-OPC4-CoA (R07899, EC 2.3.1.16). Catalysed by acetyl-CoA acyltransferase: P0R33_19345.
  2-Oxoglutarate <=> L-Glutamate. L-Glutamate + NADP+ + H2O <=> 2-Oxoglutarate + Ammonia + NADPH + H+ (R00248, EC 1.4.1.13, 1.4.1.4). Catalysed by glutamate dehydrogenase (NADP+): gdhA (P0R33_14105); glutamate synthase (NADPH) large chain: gltB (P0R33_05780).
  7,8-Dihydroneopterin <=> 6-(Hydroxymethyl)-7,8-dihydropterin. 7,8-Dihydroneopterin <=> Glycolaldehyde + 6-(Hydroxymethyl)-7,8-dihydropterin (R03504, EC 4.1.2.25). Catalysed by 7,8-dihydroneopterin aldolase/epimerase/oxygenase: folB (P0R33_12755).
  6-(Hydroxymethyl)-7,8-dihydropterin <=> Dihydropteroate. 6-(Hydroxymethyl)-7,8-dihydropterin + 4-Aminobenzoate <=> Dihydropteroate + H2O (R03066, EC 2.5.1.15). Catalysed by dihydropteroate synthase: folP (P0R33_03010).
  6-Hydroxymethyl-7,8-dihydropterin diphosphate <=> Dihydropteroate. 6-Hydroxymethyl-7,8-dihydropterin diphosphate + 4-Aminobenzoate <=> Diphosphate + Dihydropteroate (R03067, EC 2.5.1.15). Catalysed by dihydropteroate synthase: folP.
  Uroporphyrinogen III <=> Precorrin 2. 2 S-Adenosyl-L-methionine + Uroporphyrinogen III <=> 2 S-Adenosyl-L-homocysteine + Precorrin 2 (R03194, EC 2.1.1.107). Catalysed by uroporphyrin-III C-methyltransferase: cobA (P0R33_10280), cobA (P0R33_19795).
  5'-Phosphoribosyl-N-formylglycinamide <=> 2-(Formamido)-N1-(5'-phosphoribosyl)acetamidine. ATP + 5'-Phosphoribosyl-N-formylglycinamide + L-Glutamine + H2O <=> ADP + Orthophosphate + 2-(Formamido)-N1-(5'-phosphoribosyl)acetamidine + L-Glutamate (R04463, EC 6.3.5.3). Catalysed by phosphoribosylformylglycinamidine synthase: purL (P0R33_19425).
  1-(5-Phospho-D-ribosyl)-5-amino-4-imidazolecarboxylate <=> 1-(5'-Phosphoribosyl)-5-amino-4-(N-succinocarboxamide)-imidazole. ATP + 1-(5-Phospho-D-ribosyl)-5-amino-4-imidazolecarboxylate + L-Aspartate <=> ADP + Orthophosphate + 1-(5'-Phosphoribosyl)-5-amino-4-(N-succinocarboxamide)-imidazole (R04591, EC 6.3.2.6). Catalysed by phosphoribosylaminoimidazole-succinocarboxamide synthase: P0R33_07490.
  1-(5'-Phosphoribosyl)-5-amino-4-(N-succinocarboxamide)-imidazole <=> 1-(5'-Phosphoribosyl)-5-amino-4-imidazolecarboxamide. 1-(5'-Phosphoribosyl)-5-amino-4-(N-succinocarboxamide)-imidazole <=> Fumarate + 1-(5'-Phosphoribosyl)-5-amino-4-imidazolecarboxamide (R04559, EC 4.3.2.2). Catalysed by adenylosuccinate lyase: purB (P0R33_17460).
  1-(5'-Phosphoribosyl)-5-amino-4-imidazolecarboxamide <=> 1-(5'-Phosphoribosyl)-5-formamido-4-imidazolecarboxamide. 10-Formyltetrahydrofolate + 1-(5'-Phosphoribosyl)-5-amino-4-imidazolecarboxamide <=> Tetrahydrofolate + 1-(5'-Phosphoribosyl)-5-formamido-4-imidazolecarboxamide (R04560, EC 2.1.2.3). Catalysed by phosphoribosylaminoimidazolecarboxamide formyltransferase / IMP cyclohydrolase: purH (P0R33_10505).
  1-(5'-Phosphoribosyl)-5-formamido-4-imidazolecarboxamide <=> IMP. IMP + H2O <=> 1-(5'-Phosphoribosyl)-5-formamido-4-imidazolecarboxamide (R01127, EC 3.5.4.10). Catalysed by phosphoribosylaminoimidazolecarboxamide formyltransferase / IMP cyclohydrolase: purH.
  Phosphoenolpyruvate <=> Pyruvate. ATP + Pyruvate <=> ADP + Phosphoenolpyruvate (R00200, EC 2.7.1.40). Catalysed by pyruvate kinase: pyk (P0R33_12085).
  Isochorismate <=> 2-Succinyl-5-enolpyruvyl-6-hydroxy-3-cyclohexene-1-carboxylate. Isochorismate + 2-Oxoglutarate <=> 2-Succinyl-5-enolpyruvyl-6-hydroxy-3-cyclohexene-1-carboxylate + CO2 (R08165, EC 2.2.1.9). Catalysed by 2-succinyl-5-enolpyruvyl-6-hydroxy-3-cyclohexene-1-carboxylate synthase: menD (P0R33_23305).
  UDP-N-acetyl-alpha-D-glucosamine <=> UDP-3-O-(3-hydroxytetradecanoyl)-N-acetylglucosamine. (3R)-3-Hydroxytetradecanoyl-[acyl-carrier protein] + UDP-N-acetyl-alpha-D-glucosamine <=> Acyl-carrier protein + UDP-3-O-(3-hydroxytetradecanoyl)-N-acetylglucosamine (R04567, EC 2.3.1.129). Catalysed by UDP-N-acetylglucosamine acyltransferase: lpxA (P0R33_00620).
  UDP-2,3-bis(3-hydroxytetradecanoyl)glucosamine + Lipid X <=> Lipid A disaccharide. UDP-2,3-bis(3-hydroxytetradecanoyl)glucosamine + Lipid X <=> UDP + Lipid A disaccharide (R04606, EC 2.4.1.182). Catalysed by lipid-A-disaccharide synthase: lpxB (P0R33_10640).
  Lipid A disaccharide <=> 2,3,2'3'-Tetrakis(3-hydroxytetradecanoyl)-D-glucosaminyl-1,6-beta-D-glucosamine 1,4'-bisphosphate. ATP + Lipid A disaccharide <=> ADP + 2,3,2'3'-Tetrakis(3-hydroxytetradecanoyl)-D-glucosaminyl-1,6-beta-D-glucosamine 1,4'-bisphosphate (R04657, EC 2.7.1.130). Catalysed by tetraacyldisaccharide 4'-kinase: lpxK (P0R33_16200).
  Malonyl-[acp] methyl ester <=> 3-Ketoglutaryl-[acp] methyl ester. Malonyl-[acp] methyl ester + Malonyl-[acyl-carrier protein] <=> 3-Ketoglutaryl-[acp] methyl ester + CO2 + Acyl-carrier protein (R10115, EC 2.3.1.179, 2.3.1.41). Catalysed by 3-oxoacyl-[acyl-carrier-protein] synthase I: P0R33_12300, P0R33_12365, P0R33_12390; 3-oxoacyl-[acyl-carrier-protein] synthase II: fabF.
  Glutaryl-[acp] methyl ester <=> 3-Ketopimeloyl-[acp] methyl ester. Glutaryl-[acp] methyl ester + Malonyl-[acyl-carrier protein] <=> 3-Ketopimeloyl-[acp] methyl ester + CO2 + Acyl-carrier protein (R10119, EC 2.3.1.179, 2.3.1.41). Catalysed by 3-oxoacyl-[acyl-carrier-protein] synthase I: P0R33_12300, P0R33_12365, P0R33_12390; 3-oxoacyl-[acyl-carrier-protein] synthase II: fabF.
  GTP <=> 2,5-Diamino-6-(5-phospho-D-ribosylamino)pyrimidin-4(3H)-one. GTP + 4 H2O <=> Formate + 2,5-Diamino-6-(5-phospho-D-ribosylamino)pyrimidin-4(3H)-one + 2 Orthophosphate (R00425, EC 3.5.4.25). Catalysed by 3,4-dihydroxy 2-butanone 4-phosphate synthase / GTP cyclohydrolase II: ribB (P0R33_06085).
  2,5-Diamino-6-(5-phospho-D-ribosylamino)pyrimidin-4(3H)-one <=> 5-Amino-6-(5'-phosphoribosylamino)uracil. 2,5-Diamino-6-(5-phospho-D-ribosylamino)pyrimidin-4(3H)-one + H2O <=> 5-Amino-6-(5'-phosphoribosylamino)uracil + Ammonia (R03459, EC 3.5.4.26). Catalysed by diaminohydroxyphosphoribosylaminopyrimidine deaminase / 5-amino-6-(5-phosphoribosylamino)uracil reductase: ribD (P0R33_17285).
  5-Amino-6-(5'-phosphoribosylamino)uracil <=> 5-Amino-6-(5'-phospho-D-ribitylamino)uracil. 5-Amino-6-(5'-phospho-D-ribitylamino)uracil + NADP+ <=> 5-Amino-6-(5'-phosphoribosylamino)uracil + NADPH + H+ (R03458, EC 1.1.1.193). Catalysed by diaminohydroxyphosphoribosylaminopyrimidine deaminase / 5-amino-6-(5-phosphoribosylamino)uracil reductase: ribD.
  D-Ribulose 5-phosphate <=> L-3,4-Dihydroxybutan-2-one 4-phosphate. D-Ribulose 5-phosphate <=> L-3,4-Dihydroxybutan-2-one 4-phosphate + Formate (R07281, EC 4.1.99.12). Catalysed by 3,4-dihydroxy 2-butanone 4-phosphate synthase / GTP cyclohydrolase II: ribB.
  5-Amino-6-(1-D-ribitylamino)uracil + L-3,4-Dihydroxybutan-2-one 4-phosphate <=> 6,7-Dimethyl-8-(D-ribityl)lumazine. 5-Amino-6-(1-D-ribitylamino)uracil + L-3,4-Dihydroxybutan-2-one 4-phosphate <=> 6,7-Dimethyl-8-(D-ribityl)lumazine + 2 H2O + Orthophosphate (R04457, EC 2.5.1.78). Catalysed by 6,7-dimethyl-8-ribityllumazine synthase: ribH (P0R33_16280).
  L-Tyrosine <=> Iminoglycine. L-Tyrosine + S-Adenosyl-L-methionine + Reduced acceptor <=> Iminoglycine + 4-Cresol + 5'-Deoxyadenosine + L-Methionine + Acceptor (R10246, EC 4.1.99.19). Catalysed by 2-iminoacetate synthase: thiH (P0R33_09800).
  Aminoimidazole ribotide <=> 4-Amino-2-methyl-5-(phosphooxymethyl)pyrimidine. Aminoimidazole ribotide + S-Adenosyl-L-methionine <=> 4-Amino-2-methyl-5-(phosphooxymethyl)pyrimidine + 5'-Deoxyadenosine + L-Methionine + Formate + CO (R03472, EC 4.1.99.17). Catalysed by phosphomethylpyrimidine synthase: thiC (P0R33_09775).
  Thiamin monophosphate <=> Thiamin diphosphate. ATP + Thiamin monophosphate <=> ADP + Thiamin diphosphate (R00617, EC 2.7.4.16). Catalysed by thiamine-monophosphate kinase: thiL (P0R33_13735).
  1,4-Dihydroxy-2-naphthoate + all-trans-Polyprenyl diphosphate <=> Demethylmenaquinol. all-trans-Polyprenyl diphosphate + 1,4-Dihydroxy-2-naphthoate <=> Demethylmenaquinol + Diphosphate + CO2 (R10757, EC 2.5.1.74). Catalysed by 1,4-dihydroxy-2-naphthoate polyprenyltransferase: menA (P0R33_23330).
  LL-2,6-Diaminoheptanedioate <=> meso-2,6-Diaminoheptanedioate (R02735, EC 5.1.1.7). Catalysed by diaminopimelate epimerase: dapF (P0R33_17200).
  N-Succinyl-2-L-amino-6-oxoheptanedioate <=> N-Succinyl-LL-2,6-diaminoheptanedioate. N-Succinyl-LL-2,6-diaminoheptanedioate + 2-Oxoglutarate <=> N-Succinyl-2-L-amino-6-oxoheptanedioate + L-Glutamate (R04475, EC 2.6.1.17). Catalysed by acetylornithine/N-succinyldiaminopimelate aminotransferase: P0R33_02690, P0R33_03885.
  Adenosyl cobinamide <=> Adenosyl cobinamide phosphate. Adenosyl cobinamide + ATP <=> Adenosyl cobinamide phosphate + ADP (R05221, EC 2.7.1.156). Catalysed by adenosylcobinamide kinase / adenosylcobinamide-phosphate guanylyltransferase: cobU (P0R33_16820).
  Adenosyl cobinamide <=> Adenosyl cobinamide phosphate. Adenosyl cobinamide + GTP <=> Adenosyl cobinamide phosphate + GDP (R06558, EC 2.7.1.156). Catalysed by adenosylcobinamide kinase / adenosylcobinamide-phosphate guanylyltransferase: cobU.
  Adenosyl cobinamide phosphate <=> Adenosine-GDP-cobinamide. Adenosyl cobinamide phosphate + GTP <=> Adenosine-GDP-cobinamide + Diphosphate (R05222, EC 2.7.7.62). Catalysed by adenosylcobinamide kinase / adenosylcobinamide-phosphate guanylyltransferase: cobU.
  N1-(5-Phospho-alpha-D-ribosyl)-5,6-dimethylbenzimidazole <=> alpha-Ribazole. N1-(5-Phospho-alpha-D-ribosyl)-5,6-dimethylbenzimidazole + H2O <=> alpha-Ribazole + Orthophosphate (R04594, EC 3.1.3.73). Catalysed by alpha-ribazole phosphatase: cobC (P0R33_16805).
  3-Oxoadipyl-CoA <=> Succinyl-CoA. Succinyl-CoA + Acetyl-CoA <=> CoA + 3-Oxoadipyl-CoA (R00829, EC 2.3.1.16). Catalysed by acetyl-CoA acyltransferase: P0R33_19345.
  3,4-Dihydroxy-L-phenylalanine <=> 4,5-seco-Dopa. 3,4-Dihydroxy-L-phenylalanine + Oxygen <=> 4,5-seco-Dopa (R08836, EC 1.13.11.-). Catalysed by 4,5-DOPA dioxygenase extradiol: ygiD (P0R33_20645).
  3-Hydroxy-L-kynurenine <=> 3-Hydroxyanthranilate. 3-Hydroxy-L-kynurenine + H2O <=> 3-Hydroxyanthranilate + L-Alanine (R02668, EC 3.7.1.3). Catalysed by kynureninase: kynU (P0R33_14975).
  (2S,3R)-3-Hydroxybutane-1,2,3-tricarboxylate <=> Succinate. (2S,3R)-3-Hydroxybutane-1,2,3-tricarboxylate <=> Pyruvate + Succinate (R00409, EC 4.1.3.30). Catalysed by isocitrate/methylisocitrate lyase: aceA (P0R33_09110).
  L-Leucine <=> 4-Methyl-2-oxopentanoate. L-Leucine + 2-Oxoglutarate <=> 4-Methyl-2-oxopentanoate + L-Glutamate (R01090, EC 2.6.1.42). Catalysed by branched-chain amino acid aminotransferase: P0R33_19265.
  D-Mannose 6-phosphate <=> D-Mannose 1-phosphate (R01818, EC 5.4.2.8). Catalysed by phosphomannomutase: glmM (P0R33_20705).
  Anthraniloyl-CoA <=> 2-Methylquinolin-4-ol. Anthraniloyl-CoA + 2 Malonyl-CoA <=> 2-Methylquinolin-4-ol + 3 CO2 + 3 CoA (R12049, EC 2.3.1.-). Catalysed by acyl carrier protein: P0R33_01760.
  Indoleglycerol phosphate <=> Indole. Indoleglycerol phosphate <=> Indole + D-Glyceraldehyde 3-phosphate (R02340, EC 4.2.1.20). Catalysed by tryptophan synthase alpha chain: trpA.
  Pantetheine 4'-phosphate <=> Dephospho-CoA. ATP + Pantetheine 4'-phosphate <=> Diphosphate + Dephospho-CoA (R03035, EC 2.7.7.3). Catalysed by pantetheine-phosphate adenylyltransferase: coaD (P0R33_03790).
  2-Dehydro-3-deoxy-D-arabino-heptonate 7-phosphate <=> 3-Dehydroquinate. 2-Dehydro-3-deoxy-D-arabino-heptonate 7-phosphate <=> 3-Dehydroquinate + Orthophosphate (R03083, EC 4.2.3.4). Catalysed by 3-dehydroquinate synthase: aroB (P0R33_23465).
  3-Dehydroquinate <=> 3-Dehydroshikimate. 3-Dehydroquinate <=> 3-Dehydroshikimate + H2O (R03084, EC 4.2.1.10). Catalysed by 3-dehydroquinate dehydratase II: aroQ (P0R33_16615).
  Acetyl phosphate <=> Acetyl-CoA. Acetyl-CoA + Orthophosphate <=> CoA + Acetyl phosphate (R00230, EC 2.3.1.8). Catalysed by phosphate acetyltransferase: pta (P0R33_03150).
  Acetate <=> Acetyl-CoA. ATP + Acetate + CoA <=> AMP + Diphosphate + Acetyl-CoA (R00235, EC 6.2.1.1). Catalysed by acetyl-CoA synthetase: acs (P0R33_00420).
  5,10-Methylenetetrahydrofolate <=> 5-Methyltetrahydrofolate. 5-Methyltetrahydrofolate + NAD+ <=> 5,10-Methylenetetrahydrofolate + NADH + H+ (R07168, EC 1.5.1.54). Catalysed by methylenetetrahydrofolate reductase (NADH): metF (P0R33_10230).
  2-Oxo-3-hydroxy-4-phosphobutanoate <=> O-Phospho-4-hydroxy-L-threonine. O-Phospho-4-hydroxy-L-threonine + 2-Oxoglutarate <=> 2-Oxo-3-hydroxy-4-phosphobutanoate + L-Glutamate (R05085, EC 2.6.1.52). Catalysed by phosphoserine aminotransferase: serC.
  Pyridoxine phosphate <=> Pyridoxal phosphate. Pyridoxine phosphate + Oxygen <=> Hydrogen peroxide + Pyridoxal phosphate (R00278, EC 1.4.3.5). Catalysed by pyridoxamine 5'-phosphate oxidase: pdxH (P0R33_20500).
  IMP <=> Inosine. IMP + H2O <=> Inosine + Orthophosphate (R01126, EC 3.1.3.5). Catalysed by 5'/3'-nucleotidase: surE (P0R33_10630).
  AMP <=> Adenosine. AMP + H2O <=> Adenosine + Orthophosphate (R00183, EC 3.1.3.5). Catalysed by 5'/3'-nucleotidase: surE.
  Orotate + 5-Phospho-alpha-D-ribose 1-diphosphate <=> Orotidine 5'-phosphate. Orotidine 5'-phosphate + Diphosphate <=> Orotate + 5-Phospho-alpha-D-ribose 1-diphosphate (R01870, EC 2.4.2.10). Catalysed by orotate phosphoribosyltransferase: pyrE (P0R33_03820).
  Orotidine 5'-phosphate <=> UMP. Orotidine 5'-phosphate <=> UMP + CO2 (R00965, EC 4.1.1.23). Catalysed by orotidine-5'-phosphate decarboxylase: pyrF (P0R33_05090).
  4-Imidazolone-5-propanoate <=> N-Formimino-L-glutamate. 4-Imidazolone-5-propanoate + H2O <=> N-Formimino-L-glutamate (R02288, EC 3.5.2.7). Catalysed by imidazolonepropionase: hutI (P0R33_20375).
  Isocitrate <=> Glyoxylate. Isocitrate <=> Succinate + Glyoxylate (R00479, EC 4.1.3.1). Catalysed by isocitrate/methylisocitrate lyase: aceA.
  Dethiobiotin <=> Biotin. Dethiobiotin + Sulfur donor + 2 S-Adenosyl-L-methionine + 2 e- + 2 H+ <=> Biotin + 2 L-Methionine + 2 5'-Deoxyadenosine (R01078, EC 2.8.1.6). Catalysed by biotin synthase: bioB (P0R33_07255).
  (Gal)1 (GlcNAc)2 (S)1 <=> (Gal)1 (GlcNAc)1 (S)1. G13074 + H2O <=> G01391 + N-Acetyl-D-glucosamine (R07809, EC 3.2.1.52). Catalysed by hexosaminidase: P0R33_14295.
  (Gal)1 (GlcNAc)2 (S)2 <=> (Gal)1 (GlcNAc)1 (S)1. G13073 + H2O <=> G01391 + N-Acetyl-D-glucosamine 6-sulfate (R07810, EC 3.2.1.52). Catalysed by hexosaminidase: P0R33_14295.
  dUTP <=> dUMP. dUTP + H2O <=> dUMP + Diphosphate (R02100, EC 3.6.1.23). Catalysed by dUTP diphosphatase: dut (P0R33_12505).
  N-Acetyl-D-mannosamine 6-phosphate <=> N-Acetylneuraminate 9-phosphate. N-Acetylneuraminate 9-phosphate + Orthophosphate <=> N-Acetyl-D-mannosamine 6-phosphate + Phosphoenolpyruvate + H2O (R04435, EC 2.5.1.56). Catalysed by N-acetylneuraminate synthase: neuB (P0R33_15825).
  D-Fructose 6-phosphate <=> D-Glucosamine 6-phosphate. L-Glutamine + D-Fructose 6-phosphate <=> L-Glutamate + D-Glucosamine 6-phosphate (R00768, EC 2.6.1.16). Catalysed by glutamine---fructose-6-phosphate transaminase (isomerizing): glmS (P0R33_13600).
  UDP-N-acetyl-alpha-D-glucosamine <=> UDP-N-acetyl-3-(1-carboxyvinyl)-D-glucosamine. Phosphoenolpyruvate + UDP-N-acetyl-alpha-D-glucosamine <=> UDP-N-acetyl-3-(1-carboxyvinyl)-D-glucosamine + Orthophosphate (R00660, EC 2.5.1.7). Catalysed by UDP-N-acetylglucosamine 1-carboxyvinyltransferase: murA (P0R33_16600).
  (2R)-3-Sulfolactate <=> 3-Sulfopyruvate. (2R)-3-Sulfolactate + NAD+ <=> 3-Sulfopyruvate + NADH + H+ (R07136, EC 1.1.1.37). Catalysed by malate dehydrogenase: mdh.
  D-Glucuronate <=> D-Fructuronate (R01482, EC 5.3.1.12). Catalysed by glucuronate isomerase: uxaC (P0R33_21000).
  L-Tyrosine <=> 3-(4-Hydroxyphenyl)pyruvate. L-Tyrosine + 2-Oxoglutarate <=> 3-(4-Hydroxyphenyl)pyruvate + L-Glutamate (R00734, EC 2.6.1.9). Catalysed by histidinol-phosphate aminotransferase: hisC.
  3-(4-Hydroxyphenyl)pyruvate <=> Homogentisate. 3-(4-Hydroxyphenyl)pyruvate + Oxygen <=> Homogentisate + CO2 (R02521, EC 1.13.11.27). Catalysed by 4-hydroxyphenylpyruvate dioxygenase: hppD (P0R33_13995).
  4-Fumarylacetoacetate <=> Acetoacetate + Fumarate. Acetoacetate + Fumarate <=> 4-Fumarylacetoacetate + H2O (R01364, EC 3.7.1.2). Catalysed by fumarylacetoacetase: fahA (P0R33_02600).
  O-Phospho-L-homoserine <=> L-Threonine. O-Phospho-L-homoserine + H2O <=> L-Threonine + Orthophosphate (R01466, EC 4.2.3.1). Catalysed by threonine synthase: thrC (P0R33_03965).
  D-Galacturonate <=> D-Tagaturonate (R01983, EC 5.3.1.12). Catalysed by glucuronate isomerase: uxaC.
  1-Dephospho-KDO2-lipid A <=> 1-PEtN-KDO2-lipid A. Phosphatidylethanolamine + 1-Dephospho-KDO2-lipid A <=> Diacylglycerol + 1-PEtN-KDO2-lipid A (R12202, EC 2.7.8.43). Catalysed by lipid A ethanolaminephosphotransferase: eptA (P0R33_22480).
  GTP <=> (8S)-3',8-Cyclo-7,8-dihydroguanosine 5'-triphosphate. GTP + S-Adenosyl-L-methionine + Reduced acceptor <=> (8S)-3',8-Cyclo-7,8-dihydroguanosine 5'-triphosphate + 5'-Deoxyadenosine + L-Methionine + Acceptor (R09394, EC 4.1.99.22). Catalysed by GTP 3',8-cyclase: moaA (P0R33_19825).
  L-Serine <=> Pyruvate. L-Serine <=> Pyruvate + Ammonia (R00220, EC 4.3.1.19). Catalysed by threonine dehydratase: ilvA.
  GDP-mannose <=> GDP-4-dehydro-6-deoxy-D-mannose. GDP-mannose <=> GDP-4-dehydro-6-deoxy-D-mannose + H2O (R00888, EC 4.2.1.47). Catalysed by GDPmannose 4,6-dehydratase: gmd (P0R33_07190), gmd (P0R33_20090).
  N6-(1,2-Dicarboxyethyl)-AMP <=> AMP. N6-(1,2-Dicarboxyethyl)-AMP <=> Fumarate + AMP (R01083, EC 4.3.2.2). Catalysed by adenylosuccinate lyase: purB.
  UMP <=> UDP. ATP + UMP <=> ADP + UDP (R00158, EC 2.7.4.22). Catalysed by uridylate kinase: pyrH (P0R33_14650).
  3-Deoxy-D-manno-octulosonate <=> CMP-3-deoxy-D-manno-octulosonate. CTP + 3-Deoxy-D-manno-octulosonate <=> Diphosphate + CMP-3-deoxy-D-manno-octulosonate (R03351, EC 2.7.7.38). Catalysed by 3-deoxy-manno-octulosonate cytidylyltransferase (CMP-KDO synthetase): kdsB (P0R33_20650).
  L-Glutamate <=> L-Glutamyl 5-phosphate. ATP + L-Glutamate <=> ADP + L-Glutamyl 5-phosphate (R00239, EC 2.7.2.11). Catalysed by glutamate 5-kinase: proB (P0R33_02680).
  UDP-alpha-D-galactose <=> UDP-glucose. UDP-glucose <=> UDP-alpha-D-galactose (R00291, EC 5.1.3.2). Catalysed by UDP-glucose 4-epimerase: galE (P0R33_09170).
  dTDP-4-oxo-6-deoxy-D-glucose <=> dTDP-4-amino-4,6-dideoxy-D-glucose. dTDP-4-amino-4,6-dideoxy-D-glucose + 2-Oxoglutarate <=> dTDP-4-oxo-6-deoxy-D-glucose + L-Glutamate (R02773, EC 2.6.1.33). Catalysed by dTDP-4-amino-4,6-dideoxy-D-glucose/dTDP-4-amino-2,4-dideoxy-beta-L-xylose transaminase: P0R33_15675.
  dTDP-4-dehydro-beta-L-rhamnose <=> dTDP-L-rhamnose. dTDP-L-rhamnose + NADP+ <=> dTDP-4-dehydro-beta-L-rhamnose + NADPH + H+ (R02777, EC 1.1.1.133). Catalysed by dTDP-4-dehydrorhamnose reductase: rfbD (P0R33_15745).
  GMP <=> Guanosine. GMP + H2O <=> Guanosine + Orthophosphate (R01227, EC 3.1.3.5). Catalysed by 5'/3'-nucleotidase: surE.
  Phenylpyruvate <=> L-Phenylalanine. L-Phenylalanine + 2-Oxoglutarate <=> Phenylpyruvate + L-Glutamate (R00694, EC 2.6.1.9). Catalysed by histidinol-phosphate aminotransferase: hisC.
  Pectin <=> Pectate. Pectin + n H2O <=> n Methanol + Pectate (R02362, EC 3.1.1.11). Catalysed by pectinesterase: P0R33_21480.
